pyrimidine deoxyribonucleotides dephosphorylation in an organism or community that the file does not name
Subsystem of GCA_000742135.1 (dienerlab/2026_strain_course), a genome-scale metabolic model of an organism or community that the file does not name. It holds 17 reactions and 4 genes.

- H2O + NAD -> 2 H+ + AMP + Nicotinamide ribonucleotide in the cytosol. NAD+ phosphohydrolase (EC 3.6.1.22), encoded by KN046818_1_2911 or KN046818_1_3942 or KN046818_1_4483 or KN046818_1_4838.
- H2O + FAD -> 2 H+ + AMP + FMN in the cytosol. FAD nucleotidohydrolase (EC 3.6.1.23, 3.6.1.9), encoded by KN046818_1_2911 or KN046818_1_3942 or KN046818_1_4483.
- H2O + UDP-glucose -> 2 H+ + UMP + Glucose-1-phosphate in the cytosol. UDP-glucose glucophosphohydrolase (EC 3.6.1.23, 3.6.1.9), encoded by KN046818_1_2911 or KN046818_1_3942 or KN046818_1_4483.
- H2O + GTP -> PPi + 2 H+ + GMP in the cytosol. GTP diphosphohydrolase (diphosphate-forming) (EC 3.6.1.23, 3.6.1.9), encoded by KN046818_1_2911 or KN046818_1_3942 or KN046818_1_4483.
- H2O + 3-phosphoadenylylsulfate -> 2 H+ + Adenosine 3-5-bisphosphate + Sulfate in the cytosol. 3'-phosphoadenylyl-sulfate sulfohydrolase (EC 3.6.1.23, 3.6.1.9), encoded by KN046818_1_2911 or KN046818_1_3942 or KN046818_1_4483.
- H2O + UTP -> PPi + 2 H+ + UMP in the cytosol. Uridine triphosphate pyrophosphohydrolase (EC 3.6.1.23, 3.6.1.9), encoded by KN046818_1_2911 or KN046818_1_3942 or KN046818_1_4483.
- H2O + ITP -> PPi + 2 H+ + IMP in the cytosol. Inosine 5'-triphosphate pyrophosphohydrolase (EC 3.6.1.23, 3.6.1.9), encoded by KN046818_1_2911 or KN046818_1_3942 or KN046818_1_4483.
- H2O + dCDP -> Phosphate + 2 H+ + dCMP in the cytosol. dCDP nucleotidohydrolase (EC 3.6.1.9, 3.6.1.12, 3.6.1.65), encoded by KN046818_1_2911 or KN046818_1_3942.
- H2O + dCTP -> PPi + 2 H+ + dCMP in the cytosol. dCTP nucleotidohydrolase (EC 3.6.1.9, 3.6.1.12, 3.6.1.65), encoded by KN046818_1_2911 or KN046818_1_3942.
- H2O + dGTP -> PPi + 2 H+ + dGMP in the cytosol. 2'-Deoxyguanosine 5'-triphosphate diphosphohydrolase (EC 3.6.1.23, 3.6.1.9), encoded by KN046818_1_2911 or KN046818_1_3942 or KN046818_1_4483.
- H2O + dUTP -> PPi + 2 H+ + dUMP in the cytosol. dUTP nucleotidohydrolase (EC 3.6.1.23, 3.6.1.9), encoded by KN046818_1_2911 or KN046818_1_3942 or KN046818_1_4483.
- H2O + XTP -> PPi + 2 H+ + XMP in the cytosol. XTP pyrophosphohydrolase (EC 3.6.1.23, 3.6.1.9), encoded by KN046818_1_2911 or KN046818_1_3942 or KN046818_1_4483.
- H2O + Deamido-NAD -> 2 H+ + AMP + Nicotinate ribonucleotide in the cytosol. Deamino-NAD+ nucleotidohydrolase (EC 3.6.1.22), encoded by KN046818_1_2911 or KN046818_1_3942 or KN046818_1_4483 or KN046818_1_4838.
- H2O + Dephospho-CoA -> 2 H+ + AMP + Phosphopantetheine in the cytosol. Dephospho-CoA nucleotidohydrolase (EC 3.6.1.23, 3.6.1.9), encoded by KN046818_1_2911 or KN046818_1_3942 or KN046818_1_4483.
- H2O + dITP -> PPi + 2 H+ + dIMP in the cytosol. 2'-Deoxyinosine-5'-triphosphate pyrophosphohydrolase (EC 3.6.1.23, 3.6.1.9), encoded by KN046818_1_2911 or KN046818_1_3942 or KN046818_1_4483.
- H2O + Dinucleotide -> 2 Mononucleotide in the cytosol. Dinucleotide nucleotidohydrolase (EC 3.6.1.23, 3.6.1.9), encoded by KN046818_1_2911 or KN046818_1_3942 or KN046818_1_4483.
- H2O + 6-Thioinosine-5'-triphosphate -> PPi + H+ + 6-Thioinosine 5'-monophosphate in the cytosol. inosine triphosphate pyrophosphatase (EC 3.6.1.23, 3.6.1.9), encoded by KN046818_1_2911 or KN046818_1_3942 or KN046818_1_4483.